iCbu641_GSM_model_Clostridium_sp_IBUN_13A (danielpgp1012/Systems-Biology): Vitamin B6 metabolism
Organism: an organism or community that the file does not name
6 reactions and 7 genes.
The model file names no subsystems; reactions are grouped by the subsystem or pathway that their identifiers have in BiGG, VMH, KEGG or MetaCyc, so a group may be only a fragment of its pathway.

1. ATP:pyridoxal 5'-phosphotransferase (R00174)
   ATP + Pyridoxal => ADP + Pyridoxal phosphate  (cytoplasm)
   Genes: CBU3266 or CBU3349

2. ATP:pyridoxal 5'-phosphotransferase (R01909)
   ATP + Pyridoxine => ADP + Pyridoxine phosphate  (cytoplasm)
   Genes: CBU3266 or CBU3349

3. ATP:pyridoxal 5'-phosphotransferase (R02493)
   ATP + Pyridoxamine => ADP + Pyridoxamine phosphate  (cytoplasm)
   Genes: CBU3266 or CBU3349

4. O-Phospho-4-hydroxy-L-threonine:2-oxoglutarate aminotransferase (R05085)
   2-Oxoglutarate + O-Phospho-4-hydroxy-L-threonine <=> L-Glutamate + 2-Oxo-3-hydroxy-4-phosphobutanoate  (cytoplasm)
   Genes: CBU1563 or CBU1620

5. O-Phospho-4-hydroxy-L-threonine phospho-lyase (adding water) (R05086)
   H2O + O-Phospho-4-hydroxy-L-threonine => H+ + Orthophosphate + 4-Hydroxy-L-threonine  (cytoplasm)
   Genes: CBU4790

6. rxn05144 (R07456)
   L-Glutamine + D-Glyceraldehyde 3-phosphate + D-Ribulose 5-phosphate => 3 H2O + 2 H+ + Orthophosphate + L-Glutamate + Pyridoxal phosphate  (cytoplasm)
   Genes: CBU1302 or CBU1353